Nicotinate and nicotinamide metabolism in an organism or community that the file does not name
Subsystem of SRR9275472.asm1 (Gibbons-Lab/2021_microbiome_course_data), a genome-scale metabolic model of an organism or community that the file does not name. It holds 3 reactions and 2 genes.
The model file names no subsystems; reactions are grouped by the subsystem or pathway that their identifiers have in BiGG, VMH, KEGG or MetaCyc, so a group may be only a fragment of its pathway.

1. L-aspartate oxidase, EC 1.4.1.21
   L-Aspartate + NAD+ -> 2 H+ + Iminoaspartate + NADH  (cytosol)
   Genes: k141_50_73

2. L-aspartate oxidase, EC 1.4.1.21
   L-Aspartate + NADP+ -> 2 H+ + Iminoaspartate + NADPH  (cytosol)
   Genes: k141_50_73

3. NAPRTase (rev), EC 2.4.2.11
   H+ + Nicotinate + 5-Phospho-alpha-D-ribose 1-diphosphate <-> Nicotinate D-ribonucleotide + Diphosphate  (cytosol)
   Genes: k141_58_1

Genes: k141_50_73, k141_58_1